One subsystem of Aliivibrio_sp_A10_bc56_testmultiplegenomes (TheMEMOLab/SalmonMicrobialGenomeAtlas_SMGA), a genome-scale metabolic model of an organism or community that the file does not name: 10 reactions and 9 genes.

1. Acetyl Coenzyme A C-Acetyltransferase, EC 2.3.1.9
   2 Acetyl-CoA ⇌ Acetoacetyl-CoA + CoA  (cytosol)
   Genes: Aliivibrio_sp._A10_bc56__testmultiplegenomes.RAST.CDS.303 or Aliivibrio_sp._A10_bc56__testmultiplegenomes.RAST.CDS.1095

2. anthranilate synthase, EC 4.1.3.27
   chorismate + L-glutamine → anthranilate + L-glutamate + H+ + Pyruvate  (cytosol)
   Genes: Aliivibrio_sp._A10_bc56__testmultiplegenomes.RAST.CDS.2125 and Aliivibrio_sp._A10_bc56__testmultiplegenomes.RAST.CDS.2126

3. anthranilate phosphoribosyltransferase, EC 2.4.2.18
   anthranilate + 5-Phospho-alpha-D-ribose 1-diphosphate → Diphosphate + N-(5-Phospho-D-ribosyl)anthranilate  (cytosol)
   Genes: Aliivibrio_sp._A10_bc56__testmultiplegenomes.RAST.CDS.2124

4. phosphoribosylanthranilate isomerase, EC 5.3.1.24
   N-(5-Phospho-D-ribosyl)anthranilate ⇌ 1-(2-Carboxyphenylamino)-1-deoxy-D-ribulose 5-phosphate  (cytosol)
   Genes: Aliivibrio_sp._A10_bc56__testmultiplegenomes.RAST.CDS.2123

5. indole-3-glycerol-phosphate synthase, EC 4.1.1.48
   1-(2-Carboxyphenylamino)-1-deoxy-D-ribulose 5-phosphate + H+ → C-(3-Indolyl)-glycerol 3-phosphate + CO2 + H2O  (cytosol)
   Genes: Aliivibrio_sp._A10_bc56__testmultiplegenomes.RAST.CDS.2123

6. tryptophan synthase (indoleglycerol phosphate), EC 4.2.1.20
   C-(3-Indolyl)-glycerol 3-phosphate + L-serine → Glyceraldehyde 3-phosphate + H2O + L-tryptophan  (cytosol)
   Genes: Aliivibrio_sp._A10_bc56__testmultiplegenomes.RAST.CDS.2121 and Aliivibrio_sp._A10_bc56__testmultiplegenomes.RAST.CDS.2122

7. (1S,2R)-1-C-(indol-3-yl)glycerol 3-phosphate
   C-(3-Indolyl)-glycerol 3-phosphate ⇌ Glyceraldehyde 3-phosphate + Indole  (cytosol)
   Genes: Aliivibrio_sp._A10_bc56__testmultiplegenomes.RAST.CDS.2122 and Aliivibrio_sp._A10_bc56__testmultiplegenomes.RAST.CDS.2121

8. tryptophan synthase (indole), EC 4.2.1.122, 4.2.1.20
   Indole + L-serine → H2O + L-tryptophan  (cytosol)
   Genes: Aliivibrio_sp._A10_bc56__testmultiplegenomes.RAST.CDS.2122 and Aliivibrio_sp._A10_bc56__testmultiplegenomes.RAST.CDS.2121

9. Tryptophanase (L-tryptophan) irreversible
   H2O + L-tryptophan → Indole + Ammonium + Pyruvate  (cytosol)
   Genes: Aliivibrio_sp._A10_bc56__testmultiplegenomes.RAST.CDS.2674

10. anthranilate synthase 2, EC 4.1.3.27
   chorismate + Ammonium → anthranilate + H2O + H+ + Pyruvate  (cytosol)
   Genes: Aliivibrio_sp._A10_bc56__testmultiplegenomes.RAST.CDS.2126 and Aliivibrio_sp._A10_bc56__testmultiplegenomes.RAST.CDS.2125

Subsystem: Tryptophan metabolism